model_Tgondii_sampler (BioSystemsUM/merlinv4_paper): Phosphonate and phosphinate metabolism
Organism: Toxoplasma gondii ME49
3 reactions and 2 genes.

reaction | equation | compartment | EC | gene rule | PMID
CTP + N-Trimethyl-2-aminoethylphosphonate <=> Diphosphate + CMP-N-trimethyl-2-aminoethylphosphonate | N-Trimethyl-2-aminoethylphosphonate + CTP <=> Diphosphate + CMP-N-trimethyl-2-aminoethylphosphonate | inside | 2.7.7.15 | TGME49_216930 | -
CMP-N-trimethyl-2-aminoethylphosphonate + 1,2-Diacyl-sn-glycerol <=> CMP + Diacylglyceryl-N-trimethyl-2-aminoethylphosphonate | 1,2-Diacyl-sn-glycerol + CMP-N-trimethyl-2-aminoethylphosphonate <=> CMP + Diacylglyceryl-N-trimethyl-2-aminoethylphosphonate | inside | 2.7.8.2 | TGME49_261760 | -
CMP-2-aminoethylphosphonate + 1,2-Diacyl-sn-glycerol <=> CMP + Diacylglyceryl-2-aminoethylphosphonate | 1,2-Diacyl-sn-glycerol + CMP-2-aminoethylphosphonate <=> CMP + Diacylglyceryl-2-aminoethylphosphonate | inside | 2.7.8.1 | TGME49_261760 | -